Cardiolipin Biosynthesis CL(15:1(9Z)/15:1(9Z)/18:0/18:1(11Z)) (PW012276)

Organism: Saccharomyces cerevisiae S288C
Source: YMDB

Proteins:
Probable 1-acyl-sn-glycerol-3-phosphate acyltransferase (SLC1, YDL052C, P33333); Glycerol-3-phosphate O-acyltransferase 1 (GPT1, YBL011W, P32784); Glycerol-3-phosphate O-acyltransferase 2 (GPT2, YKR067W, P36148); Lysophospholipid acyltransferase (ALE1, YOR175C, Q08548); CDP-diacylglycerol--glycerol-3-phosphate 3-phosphatidyltransferase (PGS1, YCL004W, P25578); Phosphatidate cytidylyltransferase (CDS1, YBR029C, P38221); Cardiolipin synthase (CRD1, YDL142C, Q07560); Lipase 5 (TGL5, YOR081C, Q12043); Lipase 4 (TGL4, YKR089C, P36165); Phosphatidylglycerophosphatase GEP4, mitochondrial (GEP4, YHR100C, P38812); Taz1p (N1NWI7); Cld1p (N1P9W4); Mitochondrial distribution and morphology protein 35 (MDM35, YKL053C-A, O60200); Mitochondrial distribution and morphology protein 10 (MDM10, YAL010C, P18409); Maintenance of mitochondrial morphology protein 1 (MMM1, YLL006W, P41800); Mitochondrial distribution and morphology protein 34 (MDM34, YGL219C, P53083); Phosphatidate cytidylyltransferase, mitochondrial (TAM41, YGR046W, P53230); Protein UPS1, mitochondrial (UPS1, YLR193C, Q05776); Lysophosphatidic acid:oleoyl-CoA acyltransferase 1 (LOA1, YPR139C, Q06508); Mitochondrial distribution and morphology protein 12 (MDM12, YOL009C, Q92328)

Metabolites:
Coenzyme A; Glycerol 3-phosphate; Pyrophosphate; LPA(16:0/0:0); Cytidine triphosphate; Palmityl-CoA; Dihydroxyacetone phosphate; Cytidine monophosphate; NADPH; NADP; hexadec-2-enoyl-CoA; palmitoyl-CoA; hydron; water; phosphate; PA(16:0/16:1(9Z)); CL(15:1(9Z)/15:1(9Z)/18:0/18:1(11Z)); 1-MLCL(0:0/16:0/16:0/16:0); 2-MLCL(16:0/16:0/16:0/0:0); CDP-DG(15:1(9Z)/15:1(9Z)); CDP-DG(18:0/18:1(11Z)); PA(15:1(9Z)/15:1(9Z)); PGP(15:1(9Z)/15:1(9Z)); PG(15:1(9Z)/15:1(9Z)); Glycerone phosphate

Reactions of these enzymes among the pathway's metabolites:
1. PA(15:1(9Z)/15:1(9Z)) + Hydrogen Ion + Cytidine triphosphate => Pyrophosphate + CDP-DG(15:1(9Z)/15:1(9Z)); enzyme: Phosphatidate cytidylyltransferase (CDS1), Phosphatidate cytidylyltransferase, mitochondrial (TAM41)
2. CDP-DG(15:1(9Z)/15:1(9Z)) + Glycerol 3-phosphate => PGP(15:1(9Z)/15:1(9Z)) + Hydrogen Ion + Cytidine monophosphate; enzyme: CDP-diacylglycerol--glycerol-3-phosphate 3-phosphatidyltransferase (PGS1)
3. PGP(15:1(9Z)/15:1(9Z)) + Water => Phosphate + PG(15:1(9Z)/15:1(9Z)); enzyme: Phosphatidylglycerophosphatase GEP4, mitochondrial (GEP4)
4. PG(15:1(9Z)/15:1(9Z)) + CDP-DG(18:0/18:1(11Z)) => Cytidine monophosphate + Hydrogen Ion + CL(15:1(9Z)/15:1(9Z)/18:0/18:1(11Z)); enzyme: Cardiolipin synthase (CRD1)
5. CL(15:1(9Z)/15:1(9Z)/18:0/18:1(11Z)) => 1-MLCL(0:0/16:0/16:0/16:0); enzyme: Cld1p (N1P9W4)
6. 2-MLCL(16:0/16:0/16:0/0:0) => CL(15:1(9Z)/15:1(9Z)/18:0/18:1(11Z)); enzyme: Taz1p (N1NWI7)